HS (PaulineGHG/aucomana): peptidoglycan recycling I
Organism: an organism or community that the file does not name
12 reactions and 16 genes.

- GlcNAc-1,6-anhMurNAc-L-Ala-γ-D-Glu-DAP-D-Ala + H2O -> N-acetyl-β-D-glucosamine-1,6-anhydro-N-acetyl-β-D-muramate + L-alanyl-γ-D-glutamyl-meso-2,6-diaminopimeloyl-D-alanine in the cytosol. N-acetylmuramoyl-L-alanine amidase amiD, encoded by (CP000802_1_2561) or (CP000802_1_0968) or (CP000802_1_0114) or (CP000802_1_2956) or (CP000802_1_4410).
- H2O + N-acetyl-β-D-glucosamine-1,6-anhydro-N-acetyl-β-D-muramate -> N-acetyl-β-D-glucosamine + 1,6-anhydro-N-acetyl-β-muramate in the cytosol. beta-N-acetylhexosaminidase, encoded by CP000802_1_1225.
- 1,6-anhydro-N-acetyl-β-muramate + ATP + H2O -> H+ + N-acetyl-D-muramate 6-phosphate + ADP in the cytosol. ATP:1,6-anhydro-N-acetyl-beta-muramate 6-phosphotransferase, encoded by CP000802_1_1708.
- N-acetyl-D-muramate 6-phosphate + H2O <-> N-acetyl-D-glucosamine 6-phosphate + (R)-lactate in the cytosol. N-acetylmuramic acid 6-phosphate etherase, encoded by CP000802_1_2553.
- N-acetyl-D-glucosamine 6-phosphate + H2O -> D-glucosamine 6-phosphate + acetate in the cytosol. N-acetylglucosamine-6-phosphate deacetylase, encoded by (CP000802_1_0720) or (CP000802_1_3327).
- D-glucosamine 6-phosphate <-> α-D-glucosamine 1-phosphate in the cytosol. phosphoglucosamine mutase, encoded by CP000802_1_3370.
- acetyl-CoA + α-D-glucosamine 1-phosphate -> N-acetyl-α-D-glucosamine 1-phosphate + coenzyme A + H+ in the cytosol. UDP-N-acetylglucosamine diphosphorylase/glucosamine-1-phosphate N-acetyltransferase, encoded by CP000802_1_3945.
- UTP + H+ + N-acetyl-α-D-glucosamine 1-phosphate -> UDP-N-acetyl-α-D-glucosamine + diphosphate in the cytosol. UDP-N-acetylglucosamine diphosphorylase/glucosamine-1-phosphate N-acetyltransferase, encoded by CP000802_1_3945.
- UDP-N-acetyl-α-D-glucosamine + phosphoenolpyruvate -> UDP-N-acetyl-α-D-glucosamine-enolpyruvate + phosphate in the cytosol. UDP-N-acetylglucosamine 1-carboxyvinyltransferase, encoded by CP000802_1_3384.
- UDP-N-acetyl-α-D-glucosamine-enolpyruvate + H+ + NADPH -> NADP+ + UDP-N-acetyl-α-D-muramate in the cytosol. UDP-N-acetylenolpyruvoylglucosamine reductase, encoded by CP000802_1_4206.
- UDP-N-acetyl-α-D-muramate + L-alanyl-γ-D-glutamyl-meso-diaminopimelate + ATP -> H+ + UDP-N-acetyl-α-D-muramoyl-L-alanyl-γ-D-glutamyl-meso-2,6-diaminopimelate + ADP + phosphate in the cytosol. UDP-N-acetylmuramate:L-alanyl-gamma-D-glutamyl- meso-diaminopimelate ligase, encoded by CP000802_1_4485.
- L-alanyl-γ-D-glutamyl-meso-2,6-diaminopimeloyl-D-alanine + H2O -> L-alanyl-γ-D-glutamyl-meso-diaminopimelate + D-alanine in the cytosol. muramoyltetrapeptide carboxypeptidase, encoded by CP000802_1_1289.

Genes: CP000802_1_3945, CP000802_1_3370, CP000802_1_0720, CP000802_1_3327, CP000802_1_4485, CP000802_1_1708, CP000802_1_2553, CP000802_1_2561, CP000802_1_0968, CP000802_1_0114, CP000802_1_2956, CP000802_1_4410, CP000802_1_1225, CP000802_1_1289, CP000802_1_3384, CP000802_1_4206